One subsystem of Diaphorobacter-nitroreducens (paromita98/RECONSTRUCTION-OF-GENOME-SCALE-METABOLIC-MODEL), a genome-scale metabolic model of Diaphorobacter nitroreducens: 8 reactions and 1 gene.

reaction | equation | compartment | EC | gene rule | PMID
chitobiose N-acetylglucosaminohydrolase | H2O + Chitobiose -> 2 N-Acetyl-D-glucosamine | cytosol | 3.2.1.52, 3.2.1.29, 3.2.1.30 | NZ_CP016278_1_148672_149556 | -
beta-D-Galactosyl-1,4-beta-D-glucosylceramide N-acetylhexosaminohydrolase | H2O + GA2 -> N-Acetyl-D-chondrosamine + LacCer | cytosol | 3.2.1.52, 3.2.1.29, 3.2.1.30 | NZ_CP016278_1_148672_149556 | -
Trihexosylceramide N-acetylhexosaminohydrolase | H2O + Globoside -> N-Acetyl-D-chondrosamine + Trihexosylceramide | cytosol | 3.2.1.52, 3.2.1.29, 3.2.1.30 | NZ_CP016278_1_148672_149556 | -
N-Acetyl-D-galactosaminyl-(N-acetylneuraminyl)-D-galactosyl-D- glucosylceramide N-acetylhexosaminohydrolase | H2O + GM2 -> N-Acetyl-D-chondrosamine + GM3 | cytosol | 3.2.1.52, 3.2.1.29, 3.2.1.30 | NZ_CP016278_1_148672_149556 | -
chitobiose N-acetylglucosaminohydrolase | H2O + Chitobiose -> 2 N-Acetyl-beta-D-glucosamine | cytosol | 3.2.1.52, 3.2.1.29, 3.2.1.30 | NZ_CP016278_1_148672_149556 | -
beta-D-Galactosyl-1,4-beta-D-glucosylceramide N-acetylhexosaminohydrolase | H2O + GA2 -> LacCer + N-Acetyl-beta-D-galactosamine | cytosol | 3.2.1.52, 3.2.1.29, 3.2.1.30 | NZ_CP016278_1_148672_149556 | -
Trihexosylceramide N-acetylhexosaminohydrolase | H2O + Globoside -> Trihexosylceramide + N-Acetyl-beta-D-galactosamine | cytosol | 3.2.1.52, 3.2.1.29, 3.2.1.30 | NZ_CP016278_1_148672_149556 | -
N-Acetyl-D-galactosaminyl-(N-acetylneuraminyl)-D-galactosyl-D- glucosylceramide N-acetylhexosaminohydrolase | H2O + GM2 -> GM3 + N-Acetyl-beta-D-galactosamine | cytosol | 3.2.1.52, 3.2.1.29, 3.2.1.30 | NZ_CP016278_1_148672_149556 | -

Subsystem: chitin degradation III (Serratia)